One subsystem of S1SBMLmodel (Benjamin-Reyes-S/MitoCore-curation-workflow), a genome-scale metabolic model of Homo sapiens: 23 reactions and 9 genes.

1. ACADLC16 MitoCore Palmitoyl-CoA + Q --> trans-Hexadec-2-enoyl-CoA + QH2, EC 1.3.8.8, 1.5.5.1
   H2O + Palmitoyl-CoA + Ubiquinone -> Ubiquinol + (S)-3-Hydroxyhexadecanoyl-CoA  (mitochondrion)
   Genes: ACADL and ETFDH
   KEGG R01279

2. MTPC16 MitoCore trans-Hexadec-2-enoyl-CoA + H2O + NAD+ + CoA -> Tetradecanoyl-CoA + NADH + Acetyl-CoA, EC 4.2.1.74, 1.1.1.211, 2.3.1.16
   (S)-3-Hydroxyhexadecanoyl-CoA + H2O + NAD + CoA <-> NADH + H + Tetradecanoyl-CoA + Acetyl-CoA  (mitochondrion)
   Genes: HADHA and HADHB
   KEGG R04738, R04737

3. MTPC14 MitoCore trans-Hexadec-2-enoyl-CoA + H2O + NAD+ + CoA -> Lauroyl-CoA + NADH + Acetyl-CoA, EC 4.2.1.74, 1.1.1.211, 2.3.1.16
   trans-Tetradec-2-enoyl-CoA + H2O + NAD + CoA <-> NADH + H + Lauroyl-CoA + Acetyl-CoA  (mitochondrion)
   Genes: HADHA and HADHB
   KEGG R04740, R04739

4. r0724 Decanoyl-CoA + Acetyl-CoA --> CoA + 3-Oxododecanoyl-CoA, EC 2.3.1.16
   Acetyl-CoA + Decanoyl-CoA <-> CoA + 3-Oxododecanoyl-CoA  (mitochondrion)
   Genes: ACAA2
   KEGG R04742

5. r0722 (S)-3-Hydroxydodecanoyl-CoA + NAD+ --> 3-Oxododecanoyl-CoA + NADH + H+, EC 1.1.1.35
   NAD + (S)-3-Hydroxydodecanoyl-CoA <-> H + NADH + 3-Oxododecanoyl-CoA  (mitochondrion)
   Genes: HADH
   KEGG R04741

6. r0634 Octanoyl-CoA + Acetyl-CoA --> CoA + 3-Oxodecanoyl-CoA, EC 2.3.1.16
   Acetyl-CoA + Octanoyl-CoA <-> CoA + 3-Oxodecanoyl-CoA  (mitochondrion)
   Genes: ACAA2
   KEGG R03778

7. r0726 (S)-Hydroxydecanoyl-CoA + NAD+ --> 3-Oxodecanoyl-CoA + NADH + H+, EC 1.1.1.35
   (S)-Hydroxydecanoyl-CoA + NAD <-> 3-Oxodecanoyl-CoA + NADH + H  (mitochondrion)
   Genes: HADH
   KEGG R04743

8. r0732 CoA + 3-Oxooctanoyl-CoA  --> Hexanoyl-CoA + Acetyl-CoA, EC 2.3.1.16
   CoA + 3-Oxooctanoyl-CoA <-> Hexanoyl-CoA + Acetyl-CoA  (mitochondrion)
   Genes: ACAA2
   KEGG R04747

9. r1450 Hexanoyl-CoA + Q --> trans-Hex-2-enoyl-CoA + QH2, EC 1.3.8.7, 1.5.5.1
   Hexanoyl-CoA + Ubiquinone -> trans-Hex-2-enoyl-CoA + Ubiquinol  (mitochondrion)
   Genes: ACADM and ETFDH
   KEGG R04751

10. r0734 trans-Hex-2-enoyl-CoA + H2O --> (S)-Hydroxyhexanoyl-CoA, EC 4.2.1.17
   trans-Hex-2-enoyl-CoA + H2O <-> (S)-Hydroxyhexanoyl-CoA  (mitochondrion)
   Genes: ECHS1
   KEGG R04749

11. r0733 (S)-Hydroxyhexanoyl-CoA + NAD+ --> 3-Oxohexanoyl-CoA + NADH + H+, EC 1.1.1.35
   (S)-Hydroxyhexanoyl-CoA + NAD <-> 3-Oxohexanoyl-CoA + NADH + H  (mitochondrion)
   Genes: HADH
   KEGG R04748

12. r0287 CoA + 3-Oxohexanoyl-CoA --> Acetyl-CoA + Butanoyl-CoA, EC 2.3.1.16
   CoA + 3-Oxohexanoyl-CoA <-> Acetyl-CoA + Butanoyl-CoA  (mitochondrion)
   Genes: ACAA2
   KEGG R01177

13. r1446 Butanoyl-CoA + Q --> QH2 + Crotonoyl-CoA, EC 1.3.8.1, 1.5.5.1
   Butanoyl-CoA + Ubiquinone -> Crotonoyl-CoA + Ubiquinol  (mitochondrion)
   Genes: ACADS and ETFDH
   KEGG R01175

14. ECOAH1m (S)-3-Hydroxybutanoyl-CoA --> Crotonoyl-CoA + H2O, EC 4.2.1.17
   (S)-3-Hydroxybutanoyl-CoA <-> H2O + Crotonoyl-CoA  (mitochondrion)
   Genes: ECHS1
   KEGG R03026

15. r1447 Lauroyl-CoA + Q --> 2-trans-Dodecenoyl-CoA + QH2, EC 1.3.8.7, 1.5.5.1
   Lauroyl-CoA + Ubiquinone -> Ubiquinol + 2-trans-Dodecenoyl-CoA  (mitochondrion)
   Genes: ACADM and ETFDH
   KEGG R03857

16. r0660 (S)-3-Hydroxydodecanoyl-CoA --> 2-trans-Dodecenoyl-CoA + H2O, EC 4.2.1.17
   (S)-3-Hydroxydodecanoyl-CoA <-> H2O + 2-trans-Dodecenoyl-CoA  (mitochondrion)
   Genes: ECHS1
   KEGG R04170

17. ACADLC14 MitoCore Tetradecanoyl-CoA + Q --> trans-Tetradec-2-enoyl-CoA + QH2, EC 1.3.8.8, 1.5.5.1
   H2O + Ubiquinone + Tetradecanoyl-CoA -> Ubiquinol + trans-Tetradec-2-enoyl-CoA  (mitochondrion)
   Genes: ACADL and ETFDH
   KEGG R03990

18. r1451 Decanoyl-CoA + Q -->trans-Dec-2-enoyl-CoA + QH2, EC 1.3.8.7, 1.5.5.1
   Decanoyl-CoA + Ubiquinone -> Ubiquinol + trans-Dec-2-enoyl-CoA  (mitochondrion)
   Genes: ACADM and ETFDH
   KEGG R04754

19. r0728 (S)-Hydroxydecanoyl-CoA --> trans-Dec-2-enoyl-CoA + H2O, EC 4.2.1.17
   (S)-Hydroxydecanoyl-CoA <-> H2O + trans-Dec-2-enoyl-CoA  (mitochondrion)
   Genes: ECHS1
   KEGG R04744

20. r1448 Octanoyl-CoA + Q --> trans-Oct-2-enoyl-CoA + QH2, EC 1.3.8.7, 1.5.5.1
   Octanoyl-CoA + Ubiquinone -> trans-Oct-2-enoyl-CoA + Ubiquinol  (mitochondrion)
   Genes: ACADM and ETFDH
   KEGG R03777

21. r0731 trans-Oct-2-enoyl-CoA + H2O --> (S)-Hydroxyoctanoyl-CoA, EC 4.2.1.17
   trans-Oct-2-enoyl-CoA + H2O <-> (S)-3-Hydroxyoctanoyl-CoA  (mitochondrion)
   Genes: ECHS1
   KEGG R04746

22. r0730 (S)-Hydroxyoctanoyl-CoA + NAD+ --> 3-Oxooctanoyl-CoA + NADH + H+, EC 1.1.1.35
   (S)-3-Hydroxyoctanoyl-CoA + NAD <-> 3-Oxooctanoyl-CoA + NADH + H  (mitochondrion)
   Genes: HADH
   KEGG R04745

23. HACD1m Acetoacetyl-CoA + NADH + H+ --> (S)-3-Hydroxybutanoyl-CoA + NAD+, EC 1.1.1.35
   H + NADH + Acetoacetyl-CoA <-> NAD + (S)-3-Hydroxybutanoyl-CoA  (mitochondrion)
   Genes: HADH
   KEGG R01975

Genes: ACADL, ETFDH, HADHA, HADHB, ACADM, ECHS1, HADH, ACAA2, ACADS

Subsystem: FA metabolism